4-nitrophenol degradation II in an organism or community that the file does not name
Subsystem of Rectum.out.p_ctg.gfa.seq.fa.len.circular.fa.122 (ParkinsonLab/ChickenGIT_modeling), a genome-scale metabolic model of an organism or community that the file does not name. It holds 3 reactions and 1 gene.

1. 3-oxoadipate:NAD+ oxidoreductase, EC 1.3.1.32
   H+ + NADH + Maleylacetate -> NAD + 3-Oxoadipate  (cytosol)
   Genes: Rectum_out_p_ctg_gfa_seq_fa_len_circular_1019303_1017888

2. 3-oxoadipate:NADP+ oxidoreductase, EC 1.3.1.32
   H+ + NADPH + Maleylacetate -> NADP + 3-Oxoadipate  (cytosol)
   Genes: Rectum_out_p_ctg_gfa_seq_fa_len_circular_1019303_1017888

3. maleylacetate reductase, EC 1.3.1.32
   H+ + NADH + 5-Methylmaleylacetate -> NAD + 2-Methyl-3-oxoadipate  (cytosol)
   Genes: Rectum_out_p_ctg_gfa_seq_fa_len_circular_1019303_1017888